One subsystem of ipbe_blood_stanway2019 (maureencarey/paradigm), a genome-scale metabolic model of an organism or community that the file does not name: 43 reactions.

1. tRNA synthesis cytosol
   158 H2O + 189 ATP + 10 GTP + 9 CTP + 30 UTP -> 158 ADP + 158 Orthophosphate + 79 Diphosphate + tRNA precursor  (cytosol)

2. tRNA synthesis apicoplast
   161 H2O + 190 ATP + 10 GTP + 11 CTP + 30 UTP -> 158 ADP + 158 Orthophosphate + 82 Diphosphate + tRNA  (apicoplast)

3. tRNATyr_a
   tRNA -> tRNA(Tyr)  (apicoplast)

4. tRNAAla_a
   tRNA -> tRNA(Ala)  (apicoplast)

5. tRNAArg_a
   tRNA -> tRNA(Arg)  (apicoplast)

6. tRNAAsn_a
   tRNA -> tRNA(Asn)  (apicoplast)

7. tRNAAsp_a
   tRNA -> tRNA(Asp)  (apicoplast)

8. tRNACys_a
   tRNA -> tRNA(Cys)  (apicoplast)

9. tRNAGln_a
   tRNA -> tRNA(Gln)  (apicoplast)

10. tRNAGlu_a
   tRNA -> tRNA(Glu)  (apicoplast)

11. tRNAGly_a
   tRNA -> tRNA(Gly)  (apicoplast)

12. tRNAHis_a
   tRNA -> tRNA(His)  (apicoplast)

13. tRNAIle_a
   tRNA -> tRNA(Ile)  (apicoplast)

14. tRNALeu_a
   tRNA -> tRNA(Leu)  (apicoplast)

15. tRNALys_a
   tRNA -> tRNA(Lys)  (apicoplast)

16. tRNAMet_a
   tRNA -> tRNA(Met)  (apicoplast)

17. tRNAPhe_a
   tRNA -> tRNA(Phe)  (apicoplast)

18. tRNAPro_a
   tRNA -> tRNA(Pro)  (apicoplast)

19. tRNASer_a
   tRNA -> tRNA(Ser)  (apicoplast)

20. tRNAThr_a
   tRNA -> tRNA(Thr)  (apicoplast)

21. tRNATrp_a
   tRNA -> tRNA(Trp)  (apicoplast)

22. tRNAVal_a
   tRNA -> tRNA(Val)  (apicoplast)

23. tRNATyr_c
   tRNA with a 3' CCA end -> tRNA(Tyr)  (cytosol)

24. tRNAAla_c
   tRNA with a 3' CCA end -> tRNA(Ala)  (cytosol)

25. tRNAArg_c
   tRNA with a 3' CCA end -> tRNA(Arg)  (cytosol)

26. tRNAAsn_c
   tRNA with a 3' CCA end -> tRNA(Asn)  (cytosol)

27. tRNAAsp_c
   tRNA with a 3' CCA end -> tRNA(Asp)  (cytosol)

28. tRNACys_c
   tRNA with a 3' CCA end -> tRNA(Cys)  (cytosol)

29. tRNAGln_c
   tRNA with a 3' CCA end -> tRNA(Gln)  (cytosol)

30. tRNAGlu_c
   tRNA with a 3' CCA end -> tRNA(Glu)  (cytosol)

31. tRNAGly_c
   tRNA with a 3' CCA end -> tRNA(Gly)  (cytosol)

32. tRNAHis_c
   tRNA with a 3' CCA end -> tRNA(His)  (cytosol)

33. tRNAIle_c
   tRNA with a 3' CCA end -> tRNA(Ile)  (cytosol)

34. tRNALeu_c
   tRNA with a 3' CCA end -> tRNA(Leu)  (cytosol)

35. tRNALys_c
   tRNA with a 3' CCA end -> tRNA(Lys)  (cytosol)

36. tRNAMet_c
   tRNA with a 3' CCA end -> tRNA(Met)  (cytosol)

37. tRNAPhe_c
   tRNA with a 3' CCA end -> tRNA(Phe)  (cytosol)

38. tRNAPro_c
   tRNA with a 3' CCA end -> tRNA(Pro)  (cytosol)

39. tRNASer_c
   tRNA with a 3' CCA end -> tRNA(Ser)  (cytosol)

40. tRNAThr_c
   tRNA with a 3' CCA end -> tRNA(Thr)  (cytosol)

41. tRNATrp_c
   tRNA with a 3' CCA end -> tRNA(Trp)  (cytosol)

42. tRNAVal_c
   tRNA with a 3' CCA end -> tRNA(Val)  (cytosol)

43. tRNASec_c
   tRNA with a 3' CCA end -> tRNA(Sec)  (cytosol)

Subsystem: tRNA biosynthesis